KBase model GCF_000006945.2: D-Glutamine and D-glutamate metabolism
Organism: Salmonella enterica subsp. enterica serovar Typhimurium str. LT2
3 reactions and 3 genes.
The model file names no subsystems; reactions are grouped by the subsystem or pathway that their identifiers have in BiGG, VMH, KEGG or MetaCyc, so a group may be only a fragment of its pathway.

reaction | equation | compartment | EC | gene rule | PMID
UDP-N-acetylmuramate:L-alanine ligase (ADP-forming) | ATP + L-Alanine + UDP-MurNAc → ADP + Phosphate + H+ + UDP-N-acetylmuramoyl-L-alanine | cytosol | 6.3.2.8 | murC [STM0129] | -
UDP-N-acetylmuramoyl-L-alanine:D-glutamate ligase(ADP-forming) | ATP + D-Glutamate + UDP-N-acetylmuramoyl-L-alanine → ADP + Phosphate + H+ + UDP-N-acetylmuramoyl-L-alanyl-D-glutamate | cytosol | 6.3.2.9 | murD [STM0126] | -
glutamate racemase | L-Glutamate ⇌ D-Glutamate | cytosol | 5.1.1.3 | murI [STM4131] | -